One subsystem of Path2Models BMID000000140714, a genome-scale metabolic model of Pseudomonas syringae pv. syringae (strain B728a): 18 reactions and 27 genes.
The model assigns no subsystems; reactions are grouped by the KEGG pathway of their KEGG reaction, so a group may be only a fragment of its pathway. Arrows are two-way because the pipeline did not curate directions.

- sedoheptulose 7-phosphate(2-) ⇌ D-glycero-beta-D-manno-heptose 7-phosphate in the intracellular. D-glycero-beta-D-manno-heptose-7-phosphate aldose-ketose-isomerase (EC 5.3.1.28), encoded by Psyr_4115.
- H(+) + D-glycero-beta-D-manno-heptose 1,7-bisphosphate + ADP ⇌ D-glycero-beta-D-manno-heptose 7-phosphate + ATP in the intracellular. ATP:D-glycero-beta-D-manno-heptose 7-phosphate 1-phosphotransferase (EC 2.7.1.167), encoded by Psyr_0537.
- D-glycero-beta-D-manno-heptose 1,7-bisphosphate + H2O ⇌ D-glycero-beta-D-manno-heptose 1-phosphate + phosphate in the intracellular. D-glycero-beta-D-manno-heptose 1,7-bisphosphate 7-phosphohydrolase (EC 3.1.3.82), encoded by Psyr_0010 or MetaCyc_GJ94_10_MONOMER.
- H(+) + D-glycero-beta-D-manno-heptose 1-phosphate + ATP ⇌ diphosphate(3-) + ADP-D-glycero-D-manno-heptose(2-) in the intracellular. ATP:D-glycero-beta-D-manno-heptose 1-phosphate adenylyltransferase (EC 2.7.7.70), encoded by Psyr_0537 or MetaCyc_GJ94_538_MONOMER.
- H(+) + diphosphate(3-) + CMP-3-deoxy-D-manno-octulosonate ⇌ CTP(3-) + 3-deoxy-D-manno-octulosonate in the intracellular. CTP:3-deoxy-D-manno-octulosonate cytidylyltransferase (EC 2.7.7.38), encoded by Psyr_1636 or MetaCyc_GJ94_1663_MONOMER.
- phosphate + 3-deoxy-D-manno-octulosonate ⇌ 8-phosphonato-3-deoxy-D-manno-oct-2-ulosonate(3-) + H2O in the intracellular. 3-Deoxy-D-manno-octulosonate-8-phosphate 8-phosphohydrolase (EC 3.1.3.45), encoded by Psyr_4143 or MetaCyc_GJ94_4205_MONOMER.
- D-arabinose 5-phosphate + H2O + phosphoenolpyruvate ⇌ 8-phosphonato-3-deoxy-D-manno-oct-2-ulosonate(3-) + phosphate in the intracellular. phosphoenolpyruvate:D-arabinose-5-phosphate C-(1-carboxyvinyl)transferase (phosphate-hydrolysing, 2-carboxy-2-oxoethyl-forming) (EC 2.5.1.55, 4.1.2.16), encoded by Psyr_1362 or MetaCyc_GJ94_1382_MONOMER.
- (KDO)2-(lauroyl)-lipid IVA + holo-[acyl-carrier protein] ⇌ a dodecanoyl-[acp] + (KDO)2-lipid IVA in the intracellular. R05146 (EC 2.3.1.-), encoded by Psyr_0014 or Psyr_1614 or MetaCyc_GJ94_14_MONOMER or MetaCyc_GJ94_1641_MONOMER.
- H(+) + CMP + (KDO)2-lipid IVA ⇌ (KDO)-lipid IVA + CMP-3-deoxy-D-manno-octulosonate in the intracellular. CMP-3-deoxy-D-manno-oct-2-ulosonate:(KDO)-lipid IVA 3-deoxy-D-manno-oct-2-ulosonate transferase (EC 2.4.99.13), encoded by Psyr_0542 or MetaCyc_GJ94_543_MONOMER.
- H(+) + (KDO)-lipid IVA + CMP ⇌ lipid IVA(4-) + CMP-3-deoxy-D-manno-octulosonate in the intracellular. CMP-3-deoxy-D-manno-oct-2-ulosonate:lipid IVA 3-deoxy-D-manno-oct-2-ulosonate transferase (EC 2.4.99.12), encoded by Psyr_0542 or MetaCyc_GJ94_543_MONOMER.
- H(+) + lipid IVA(4-) + ADP ⇌ lipid A disaccharide + ATP in the intracellular. ATP:2,3,2',3'-tetrakis(3-hydroxytetradecanoyl)-D-glucosaminyl-beta-D-1,6-glucosaminyl-alpha-phosphate 4-O'-phosphotransferase (EC 2.7.1.130), encoded by Psyr_1635 or MetaCyc_GJ94_1662_MONOMER.
- H(+) + lipid A disaccharide + UDP ⇌ UDP-2,3-bis(3-hydroxytetradecanoyl)-D-glucosamine(2-) + lipid X(2-) in the intracellular. UDP-2,3-bis(3-hydroxytetradecanoyl)glucosamine:2,3-bis-(3-hydroxytetradecanoyl)-alpha-D-glucosaminyl-1-phosphate 2,3-bis(3-hydroxytetradecanoyl)-glucosaminyltransferase (EC 2.4.1.182), encoded by Psyr_1356 or MetaCyc_GJ94_1376_MONOMER.
- 2 H(+) + lipid X(2-) + UMP(2-) ⇌ UDP-2,3-bis(3-hydroxytetradecanoyl)-D-glucosamine(2-) + H2O in the intracellular. UDP-2,3-bis[(3R)-3-hydroxymyristoyl]-alpha-D-glucosamine 2,3-bis[(3R)-3-hydroxymyristoyl]-beta-D-glucosaminyl 1-phosphate phosphohydrolase (EC 3.6.1.54), encoded by Psyr_1732 or MetaCyc_GJ94_1762_MONOMER.
- UDP-2,3-bis(3-hydroxytetradecanoyl)-D-glucosamine(2-) + holo-[acyl-carrier protein] ⇌ (3R)-3-Hydroxytetradecanoyl-[acyl-carrier protein] + UDP-3-O-[(3R)-3-hydroxytetradecanoyl]-D-glucosamine(1-) in the intracellular. (3R)-3-hydroxymyristoyl-[acyl-carrier protein]:UDP-3-O-[(3R)-3-hydroxymyristoyl]-alpha-D-glucosamine N-acetyltransferase (EC 2.3.1.191), encoded by Psyr_1353.
- UDP-3-O-[(3R)-3-hydroxytetradecanoyl]-N-acetyl-alpha-D-glucosamine + holo-[acyl-carrier protein] ⇌ (3R)-3-Hydroxytetradecanoyl-[acyl-carrier protein] + UDP-N-acetyl-alpha-D-glucosamine(2-) in the intracellular. (R)-3-Hydroxytetradecanoly-[acyl-carrier-protein]:UDP-N-acetyl-glucosamine 3-O-(3-hydroxytetradecanoyl)transferase (EC 2.3.1.129), encoded by Psyr_1355.
- H2O + UDP-3-O-[(3R)-3-hydroxytetradecanoyl]-N-acetyl-alpha-D-glucosamine ⇌ UDP-3-O-[(3R)-3-hydroxytetradecanoyl]-D-glucosamine(1-) + acetate in the intracellular. UDP-3-O-[(3R)-3-hydroxymyristoyl]-N-acetylglucosamine amidohydrolase (EC 3.5.1.108), encoded by Psyr_4096 or MetaCyc_GJ94_4157_MONOMER.
- H2O + D-glycero-alpha-D-manno-heptose 1,7-bisphosphate ⇌ D-glycero-alpha-D-manno-heptose 1-phosphate + phosphate in the intracellular. D-glycero-alpha-D-manno-heptose 1,7-bisphosphate 7-phosphohydrolase (EC 3.1.3.83), encoded by Psyr_0010.
- sedoheptulose 7-phosphate(2-) ⇌ D-glycero-alpha-D-manno-heptose 7-phosphate in the intracellular. D-glycero-alpha-D-manno-heptose 7-phosphate aldose-ketose-isomerase (EC 5.3.1.28), encoded by Psyr_4115.

Subsystem: Lipopolysaccharide biosynthesis